One subsystem of Genome-scale model of Yarrowia lipolytica (edkerk/YarrowiaLipolytica-GEM), a genome-scale metabolic model of an organism or community that the file does not name: 54 reactions.

reaction | equation | compartment | EC | gene rule | PMID
laurate transport, cytoplasm-ER membrane | laurate [cytoplasm] <-> laurate [endoplasmic reticulum membrane] | several | - | - | -
myristate transport, cytoplasm-ER membrane | myristate [cytoplasm] <-> myristate [endoplasmic reticulum membrane] | several | - | - | -
palmitate transport, cytoplasm-ER membrane | palmitate [cytoplasm] <-> palmitate [endoplasmic reticulum membrane] | several | - | - | -
palmitoleate transport, cytoplasm-ER membrane | palmitoleate [cytoplasm] <-> palmitoleate [endoplasmic reticulum membrane] | several | - | - | -
stearate transport, cytoplasm-ER membrane | stearate [cytoplasm] <-> stearate [endoplasmic reticulum membrane] | several | - | - | -
oleate transport, cytoplasm-ER membrane | oleate [cytoplasm] <-> oleate [endoplasmic reticulum membrane] | several | - | - | -
malonyl-CoA transport, cytoplasm-ER membrane | malonyl-CoA [cytoplasm] <-> malonyl-CoA [endoplasmic reticulum membrane] | several | - | - | -
lauroyl-CoA transport, cytoplasm-ER membrane | lauroyl-CoA [cytoplasm] <-> lauroyl-CoA [endoplasmic reticulum membrane] | several | - | - | -
myristoyl-CoA transport, cytoplasm-ER membrane | myristoyl-CoA [cytoplasm] <-> myristoyl-CoA [endoplasmic reticulum membrane] | several | - | - | -
palmitoyl-CoA transport, cytoplasm-ER membrane | palmitoyl-CoA [cytoplasm] <-> palmitoyl-CoA [endoplasmic reticulum membrane] | several | - | - | -
palmitoleoyl-CoA transport, cytoplasm-ER membrane | palmitoleoyl-CoA [cytoplasm] <-> palmitoleoyl-CoA [endoplasmic reticulum membrane] | several | - | - | -
stearoyl-CoA transport, cytoplasm-ER membrane | stearoyl-CoA [cytoplasm] <-> stearoyl-CoA [endoplasmic reticulum membrane] | several | - | - | -
oleoyl-CoA transport, cytoplasm-ER membrane | oleoyl-CoA [cytoplasm] <-> oleoyl-CoA [endoplasmic reticulum membrane] | several | - | - | -
icosanoyl-CoA transport, cytoplasm-ER membrane | icosanoyl-CoA [cytoplasm] <-> icosanoyl-CoA [endoplasmic reticulum membrane] | several | - | - | -
docosanoyl-CoA transport, cytoplasm-ER membrane | docosanoyl-CoA [cytoplasm] <-> docosanoyl-CoA [endoplasmic reticulum membrane] | several | - | - | -
tetracosanoyl-CoA transport, cytoplasm-ER membrane | tetracosanoyl-CoA [cytoplasm] <-> tetracosanoyl-CoA [endoplasmic reticulum membrane] | several | - | - | -
hexacosanoyl-CoA transport, cytoplasm-ER membrane | hexacosanoyl-CoA [cytoplasm] <-> hexacosanoyl-CoA [endoplasmic reticulum membrane] | several | - | - | -
H+ transport, cytoplasm-ER membrane | H+ [cytoplasm] <-> H+ [endoplasmic reticulum membrane] | several | - | - | -
H2O transport, cytoplasm-ER membrane | H2O [cytoplasm] <-> H2O [endoplasmic reticulum membrane] | several | - | - | -
CO2 transport, cytoplasm-ER membrane | CO2 [cytoplasm] <-> CO2 [endoplasmic reticulum membrane] | several | - | - | -
coenzyme A transport, cytoplasm-ER membrane | CoA [cytoplasm] <-> CoA [endoplasmic reticulum membrane] | several | - | - | -
NADPH transport, cytoplasm-ER membrane | NADPH [cytoplasm] <-> NADPH [endoplasmic reticulum membrane] | several | - | - | -
NADP(+) transport, cytoplasm-ER membrane | NADP(+) [cytoplasm] <-> NADP(+) [endoplasmic reticulum membrane] | several | - | - | -
O2 transport, cytoplasm-ER membrane | oxygen [cytoplasm] <-> oxygen [endoplasmic reticulum membrane] | several | - | - | -
NADH transport, cytoplasm-ER membrane | NADH [cytoplasm] <-> NADH [endoplasmic reticulum membrane] | several | - | - | -
NAD transport, cytoplasm-ER membrane | NAD [cytoplasm] <-> NAD [endoplasmic reticulum membrane] | several | - | - | -
glycerol 3-phosphate transport, cytoplasm-ER membrane | glycerol 3-phosphate [cytoplasm] <-> glycerol 3-phosphate [endoplasmic reticulum membrane] | several | - | - | -
dihydroxyacetone phosphate transport, cytoplasm-ER membrane | dihydroxyacetone phosphate [cytoplasm] <-> dihydroxyacetone phosphate [endoplasmic reticulum membrane] | several | - | - | -
diphosphate transport, cytoplasm-ER membrane | diphosphate [cytoplasm] <-> diphosphate [endoplasmic reticulum membrane] | several | - | - | -
phosphate transport, cytoplasm-ER membrane | phosphate [cytoplasm] <-> phosphate [endoplasmic reticulum membrane] | several | - | - | -
CTP transport, cytoplasm-ER membrane | CTP [cytoplasm] <-> CTP [endoplasmic reticulum membrane] | several | - | - | -
CDP transport, cytoplasm-ER membrane | CDP [cytoplasm] <-> CDP [endoplasmic reticulum membrane] | several | - | - | -
CMP transport, cytoplasm-ER membrane | CMP [cytoplasm] <-> CMP [endoplasmic reticulum membrane] | several | - | - | -
CDP-ethanolamine transport, cytoplasm-ER membrane | CDP-ethanolamine [cytoplasm] <-> CDP-ethanolamine [endoplasmic reticulum membrane] | several | - | - | -
CDP-choline transport, cytoplasm-ER membrane | CDP-choline [cytoplasm] <-> CDP-choline [endoplasmic reticulum membrane] | several | - | - | -
ATP transport, cytoplasm-ER membrane | ATP [cytoplasm] <-> ATP [endoplasmic reticulum membrane] | several | - | - | -
AMP transport, cytoplasm-ER membrane | AMP [cytoplasm] <-> AMP [endoplasmic reticulum membrane] | several | - | - | -
L-serine transport, cytoplasm-ER membrane | L-serine [cytoplasm] <-> L-serine [endoplasmic reticulum membrane] | several | - | - | -
myo-inositol transport, cytoplasm-ER membrane | myo-inositol [cytoplasm] <-> myo-inositol [endoplasmic reticulum membrane] | several | - | - | -
S-adenosyl-L-methionine transport, cytoplasm-ER membrane | S-adenosyl-L-methionine [cytoplasm] <-> S-adenosyl-L-methionine [endoplasmic reticulum membrane] | several | - | - | -
S-adenosyl-L-homocysteine transport, cytoplasm-ER membrane | S-adenosyl-L-homocysteine [cytoplasm] <-> S-adenosyl-L-homocysteine [endoplasmic reticulum membrane] | several | - | - | -
episterol transport, cytoplasm-ER membrane | episterol [cytoplasm] <-> episterol [endoplasmic reticulum membrane] | several | - | - | -
fecosterol transport, cytoplasm-ER membrane | fecosterol [cytoplasm] <-> fecosterol [endoplasmic reticulum membrane] | several | - | - | -
lanosterol transport, cytoplasm-ER membrane | lanosterol [cytoplasm] <-> lanosterol [endoplasmic reticulum membrane] | several | - | - | -
ergosterol transport, cytoplasm-ER membrane | ergosterol [cytoplasm] <-> ergosterol [endoplasmic reticulum membrane] | several | - | - | -
zymosterol transport, cytoplasm-ER membrane | zymosterol [cytoplasm] <-> zymosterol [endoplasmic reticulum membrane] | several | - | - | -
sn-glycero-3-phosphocholine transport, ER membrane-cytoplasm | sn-glycero-3-phosphocholine [endoplasmic reticulum membrane] <-> sn-glycero-3-phosphocholine [cytoplasm] | several | - | - | -
phosphatidyl-L-serine transport, ER membrane-cytoplasm | phosphatidyl-L-serine [endoplasmic reticulum membrane] <-> phosphatidyl-L-serine [cytoplasm] | several | - | - | -
phosphatidylcholine transport, ER membrane-cytoplasm | phosphatidylcholine [endoplasmic reticulum membrane] <-> phosphatidylcholine [cytoplasm] | several | - | - | -
phosphatidylethanolamine transport, ER membrane-cytoplasm | phosphatidylethanolamine [endoplasmic reticulum membrane] <-> phosphatidylethanolamine [cytoplasm] | several | - | - | -
triglyceride transport, ER membrane-cytoplasm | triglyceride [endoplasmic reticulum membrane] <-> triglyceride [cytoplasm] | several | - | - | -
diglyceride transport, cytoplasm-ER membrane | diglyceride [cytoplasm] <-> diglyceride [endoplasmic reticulum membrane] | several | - | - | -
1-phosphatidyl-1D-myo-inositol transport, cytoplasm-ER membrane | 1-phosphatidyl-1D-myo-inositol [cytoplasm] <-> 1-phosphatidyl-1D-myo-inositol [endoplasmic reticulum membrane] | several | - | - | -
linoleoyl-CoA transport, cytoplasm-ER membrane | linoleoyl-CoA [cytoplasm] <-> linoleoyl-CoA [endoplasmic reticulum membrane] | several | - | - | -

Subsystem: Transport, ER membrane